3-methylbutanol biosynthesis (engineered) in an organism or community that the file does not name
Subsystem of SRR22360819_bin.13 (ParkinsonLab/Chicken_microbiome), a genome-scale metabolic model of an organism or community that the file does not name. It holds 5 reactions and 3 genes.

- NAD + D-erythro-3-Methylmalate -> CO2 + NADH + 2-Oxobutyrate in the cytosol. (2R,3S)-3-methylmalate:NAD+ oxidoreductase (EC 1.1.1.85), encoded by k141_5206_3335_4402. KEGG R00994; MetaNetX MNXR106779.
- NAD + Glycerol <-> H+ + NADH + D-Glyceraldehyde in the cytosol. Glycerol:NAD+ oxidoreductase (EC 1.1.1.21, 1.1.1.139), encoded by k141_126680_18024_18836. KEGG R01036; MetaNetX MNXR95709.
- H2O + Acetyl-CoA + 3-Methyl-2-oxobutanoate -> H+ + CoA + 2-Isopropylmalate in the cytosol. acetyl-CoA:3-methyl-2-oxobutanoate C-acetyltransferase (thioester-hydrolysing, carboxymethyl-forming) (EC 2.3.3.13, 4.1.3.12), encoded by k141_71708_7706_9349. KEGG R01213; MetaNetX MNXR100879.
- NAD + 3-Isopropylmalate <-> H+ + NADH + 2-isopropyl-3-oxosuccinate in the cytosol. 3-Isopropylmalate:NAD+ oxidoreductase (EC 1.1.1.85), encoded by k141_5206_3335_4402. KEGG R04426; MetaNetX MNXR100878.
- NAD + 3-Isopropylmalate -> CO2 + NADH + 4MOP in the cytosol. 3-isopropylmalate dehydrogenase (EC 1.1.1.85), encoded by k141_5206_3335_4402. KEGG R10052; MetaNetX MNXR113436.

Genes: k141_5206_3335_4402, k141_126680_18024_18836, k141_71708_7706_9349